Nostoc-punctiforme (paromita98/RECONSTRUCTION-OF-GENOME-SCALE-METABOLIC-MODEL): androstenedione degradation II (anaerobic)
Organism: Nostoc punctiforme
54 reactions and 2 genes.

- CoA + 3-Oxoadipyl-CoA => Acetyl-CoA + Succinyl-CoA in the cytosol. Succinyl-CoA:acetyl-CoA C-acyltransferase (EC 2.3.1.16), no gene assigned.
- Acetyl-CoA + Propionyl-CoA <=> CoA + 2-Methylacetoacetyl-CoA in the cytosol. acetyl-CoA:propanoyl-CoA 2-C-acetyltransferase (EC 2.3.1.16), no gene assigned.
- Acetyl-CoA + Butyryl-CoA <=> CoA + 3-Oxohexanoyl-CoA in the cytosol. butanoyl-CoA:acetyl-CoA C-butanoyltransferase (EC 2.3.1.16), no gene assigned.
- NAD + (S)-Hydroxyhexanoyl-CoA <=> H+ + NADH + 3-Oxohexanoyl-CoA in the cytosol. (S)-Hydroxyhexanoyl-CoA:NAD+ oxidoreductase (EC 1.1.1.35), encoded by NC_010628_1_4313348_4312551.
- Acetyl-CoA + Octanoyl-CoA <=> CoA + 3-Oxodecanoyl-CoA in the cytosol. Octanoyl-CoA:acetyl-CoA C-acyltransferase (EC 2.3.1.16), no gene assigned.
- NAD + (S)-Hydroxydecanoyl-CoA <=> H+ + NADH + 3-Oxodecanoyl-CoA in the cytosol. (S)-Hydroxydecanoyl-CoA:NAD+ oxidoreductase (EC 1.1.1.35), encoded by NC_010628_1_4313348_4312551.
- Acetyl-CoA + Myristoyl-CoA <=> CoA + 3-Oxopalmitoyl-CoA in the cytosol. myristoyl-CoA:acetylCoA C-myristoyltransferase (EC 2.3.1.16), no gene assigned.
- NAD + (S)-3-Hydroxyhexadecanoyl-CoA <=> H+ + NADH + 3-Oxopalmitoyl-CoA in the cytosol. (S)-3-Hydroxyhexadecanoyl-CoA:NAD+ oxidoreductase (EC 1.1.1.35), encoded by NC_010628_1_4313348_4312551.
- Acetyl-CoA + Decanoyl-CoA <=> CoA + 3-Oxododecanoyl-CoA in the cytosol. Decanoyl-CoA:acetyl-CoA C-acyltransferase (EC 2.3.1.16), no gene assigned.
- NAD + (S)-3-Hydroxydodecanoyl-CoA <=> H+ + NADH + 3-Oxododecanoyl-CoA in the cytosol. (S)-3-Hydroxydodecanoyl-CoA:NAD+ oxidoreductase (EC 1.1.1.35), encoded by NC_010628_1_4313348_4312551.
- Acetyl-CoA + Hexanoyl-CoA <=> CoA + 3-Oxooctanoyl-CoA in the cytosol. Hexanoyl-CoA:acetyl-CoA C-acyltransferase (EC 2.3.1.16), no gene assigned.
- NAD + (S)-Hydroxyoctanoyl-CoA <=> H+ + NADH + 3-Oxooctanoyl-CoA in the cytosol. (S)-Hydroxyoctanoyl-CoA:NAD+ oxidoreductase (EC 1.1.1.35), encoded by NC_010628_1_4313348_4312551.
- CoA + Benzoyl acetyl-CoA <=> H+ + Acetyl-CoA + Benzoyl-CoA in the cytosol. rxn03796 (EC 2.3.1.16), no gene assigned.
- Acetyl-CoA + Acyl-CoA <=> CoA + 3-Oxoacyl-CoA in the cytosol. Acyl-CoA:acetyl-CoA C-acyltransferase (EC 2.3.1.16), no gene assigned.
- NAD + (S)-3-Hydroxyacyl-CoA <=> H+ + NADH + 3-Oxoacyl-CoA in the cytosol. (3S)-3-Hydroxyacyl-CoA:NAD+ oxidoreductase (EC 1.1.1.35), encoded by NC_010628_1_4313348_4312551.
- Acetyl-CoA + Lauroyl-CoA <=> CoA + 3-Oxotetradecanoyl-CoA in the cytosol. Lauroyl-CoA:acetyl-CoA C-acyltransferase (EC 2.3.1.16), no gene assigned.
- H+ + NADH + 3-Oxotetradecanoyl-CoA => NAD + (S)-3-Hydroxytetradecanoyl-CoA in the cytosol. (S)-3-Hydroxytetradecanoyl-CoA:NAD+ oxidoreductase (EC 1.1.1.35), encoded by NC_010628_1_4313348_4312551.
- Acetyl-CoA + OPC6-CoA <=> CoA + 3-Oxo-OPC8-CoA in the cytosol. rxn07681 (EC 2.3.1.16), no gene assigned.
- NAD + 3-Hydroxy-OPC8-CoA <=> H+ + NADH + 3-Oxo-OPC8-CoA in the cytosol. rxn07680 (EC 1.1.1.35), encoded by NC_010628_1_4313348_4312551.
- Acetyl-CoA + OPC4-CoA <=> CoA + 3-Oxo-OPC6-CoA in the cytosol. rxn07685 (EC 2.3.1.16), no gene assigned.
- NAD + 3-Hydroxy-OPC6-CoA <=> H+ + NADH + 3-Oxo-OPC6-CoA in the cytosol. rxn07684 (EC 1.1.1.35), encoded by NC_010628_1_4313348_4312551.
- Acetyl-CoA + (+)-7-Isojasmonic acid CoA <=> CoA + 3-Oxo-OPC4-CoA in the cytosol. rxn07689 (EC 2.3.1.16), no gene assigned.
- NAD + 3-Hydroxy-OPC4-CoA <=> H+ + NADH + 3-Oxo-OPC4-CoA in the cytosol. rxn07688 (EC 1.1.1.35), encoded by NC_010628_1_4313348_4312551.
- Acetyl-CoA + (4Z,7Z,10Z,13Z,16Z,19Z)-Docosahexaenoyl-CoA <=> CoA + (6Z,9Z,12Z,15Z,18Z,21Z)-3-Oxotetracosahexa-6,9,12,15,18,21-enoyl-CoA in the cytosol. rxn07727 (EC 2.3.1.16), no gene assigned.
- Acetyl-CoA + (4Z,7Z,10Z,13Z,16Z)-Docosapentaenoyl-CoA <=> CoA + (6Z,9Z,12Z,15Z,18Z)-3-Oxotetracosapenta-6,9,12,15,18-enoyl-CoA in the cytosol. rxn07743 (EC 2.3.1.16), no gene assigned.
- CoA + 7-Methyl-3-oxo-6-octenoyl-CoA <=> Acetyl-CoA + 5-Methylhex-4-enoyl-CoA in the cytosol. 7-methyl-3-oxo-6-octenoyl-CoA:acetyl-CoA C-acyltransferase (EC 2.3.1.16), no gene assigned.
- CoA + 5-Methyl-3-oxo-4-hexenoyl-CoA <=> H+ + Acetyl-CoA + Dimethylacryloyl-CoA in the cytosol. 3-methylcrotonyl-CoA:acetyl-CoA C-acyltransferase (EC 2.3.1.16), no gene assigned.
- NAD + DHA <=> H+ + NADH + Androstenedione in the cytosol. 3beta-Hydroxyandrost-5-en-17-one:NAD+ 3-oxidoreductase/delta5-delta-4 isomerase (EC 5.3.3.1), encoded by NC_010628_1_8072991_8071549.
- NADP + DHA <=> H+ + NADPH + Androstenedione in the cytosol. 3beta-Hydroxyandrost-5-en-17-one:NADP+ 3-oxidoreductase (EC 5.3.3.1), encoded by NC_010628_1_8072991_8071549.
- NAD + (S)-3-Hydroxybutyryl-CoA <=> H+ + NADH + Acetoacetyl-CoA in the cytosol. (S)-3-Hydroxybutanoyl-CoA:NAD+ oxidoreductase (EC 1.1.1.35), encoded by NC_010628_1_4313348_4312551.
- NAD + Pregnenolone <=> H+ + NADH + Progesterone in the cytosol. Pregnenolone:NAD+ 3-oxidoreductase (EC 5.3.3.1), encoded by NC_010628_1_8072991_8071549.
- NADP + Pregnenolone <=> H+ + NADPH + Progesterone in the cytosol. Pregnenolone:NADP+ 3-oxidoreductase (EC 5.3.3.1), encoded by NC_010628_1_8072991_8071549.
- H+ + NADH + Testosterone <=> NAD + Androstenediol in the cytosol. Testosterone delta5-delat4-isomerase (EC 5.3.3.1), encoded by NC_010628_1_8072991_8071549.
- H+ + NADPH + Testosterone <=> NADP + Androstenediol in the cytosol. Testosterone delta5-delat4-isomerase (EC 5.3.3.1), encoded by NC_010628_1_8072991_8071549.
- H+ + NADH + Cortisol <=> NAD + 11beta,17alpha,21-Trihydroxypregnenolone in the cytosol. Cortisol delta5-delat4-isomerase (EC 5.3.3.1), encoded by NC_010628_1_8072991_8071549.
- H+ + NADPH + Cortisol <=> NADP + 11beta,17alpha,21-Trihydroxypregnenolone in the cytosol. Cortisol delta5-delat4-isomerase (EC 5.3.3.1), encoded by NC_010628_1_8072991_8071549.
- NAD + 17alpha-Hydroxypregnenolone <=> H+ + NADH + 17alpha-Hydroxyprogesterone in the cytosol. 17alpha-Hydroxypregnenolone:NAD+ 3-oxidoreductase (EC 5.3.3.1), encoded by NC_010628_1_8072991_8071549.
- NADP + 17alpha-Hydroxypregnenolone <=> H+ + NADPH + 17alpha-Hydroxyprogesterone in the cytosol. 17alpha-Hydroxypregnenolone:NADP+ 3-oxidoreductase (EC 5.3.3.1), encoded by NC_010628_1_8072991_8071549.
- NAD + 21-Hydroxypregnenolone <=> H+ + NADH + DOC in the cytosol. 21-Hydroxypregnenolone:NAD+ 3-oxidoreductase (EC 5.3.3.1), encoded by NC_010628_1_8072991_8071549.
- NADP + 21-Hydroxypregnenolone <=> H+ + NADPH + DOC in the cytosol. 21-Hydroxypregnenolone:NADP+ 3-oxidoreductase (EC 5.3.3.1), encoded by NC_010628_1_8072991_8071549.
- H+ + NADH + 4-Androsten-16alpha-ol-3,17-dione <=> NAD + 16alpha-Hydroxydehydroepiandrosterone in the cytosol. 16alpha-Hydroxyandrost-4-ene-3,17-dione delta5-delat4-isomerase (EC 5.3.3.1), encoded by NC_010628_1_8072991_8071549.
- H+ + NADPH + 4-Androsten-16alpha-ol-3,17-dione <=> NADP + 16alpha-Hydroxydehydroepiandrosterone in the cytosol. 16alpha-Hydroxyandrost-4-ene-3,17-dione delta5-delat4-isomerase (EC 5.3.3.1), encoded by NC_010628_1_8072991_8071549.
- NAD + 3alpha,7alpha,24-Trihydroxy-5beta-cholestanoyl-CoA <=> H+ + NADH + 3alpha,7alpha-Dihydroxy-5beta-24-oxocholestanoyl-CoA in the cytosol. 3alpha,7alpha,24-trihydroxy-5beta-cholestanoyl-CoA:NAD+ oxidoreductase (EC 1.1.1.35), encoded by NC_010628_1_4313348_4312551.
- CoA + 3alpha,7alpha-Dihydroxy-5beta-24-oxocholestanoyl-CoA => Propionyl-CoA + Chenodeoxyglycocholoyl-CoA in the cytosol. acetyl-CoA C-acyltransferase, putative / 3-ketoacyl-CoA thiolase, putative (EC 2.3.1.16), no gene assigned.
- NAD + 3alpha,7alpha,12alpha,24-Tetrahydroxy-5beta-cholestanoyl-CoA <=> H+ + NADH + 3alpha,7alpha,12alpha-Trihydroxy-5beta-24-oxocholestanoyl-CoA in the cytosol. 3alpha,7alpha,12alpha,24-tetrahydroxy-5beta-cholestanoyl-CoA:NAD+ oxidoreductase (EC 1.1.1.35), encoded by NC_010628_1_4313348_4312551.
- NAD + (24R,25R)-3alpha,7alpha,12alpha,24-Tetrahydroxy-5beta-cholestan-26- oyl-CoA <=> H+ + NADH + 3alpha,7alpha,12alpha-Trihydroxy-5beta-24-oxocholestanoyl-CoA in the cytosol. 3alpha,7alpha,12alpha,24-tetrahydroxy-5beta-cholestanoyl-CoA:NAD+ oxidoreductase (EC 1.1.1.35), encoded by NC_010628_1_4313348_4312551.
- H+ + NADH + Cortodoxone <=> NAD + 17alpha,21-Dihydroxypregnenolone in the cytosol. 11-Deoxycortisol delta5-delat4-isomerase (EC 5.3.3.1), encoded by NC_010628_1_8072991_8071549.
- H+ + NADPH + Cortodoxone <=> NADP + 17alpha,21-Dihydroxypregnenolone in the cytosol. 11-Deoxycortisol delta5-delat4-isomerase (EC 5.3.3.1), encoded by NC_010628_1_8072991_8071549.
- NAD + (Hydroxymethylphenyl)succinyl-CoA <=> H+ + NADH + Benzoylsuccinyl-CoA in the cytosol. (3S)-3-Hydroxyacyl-CoA:NAD+ oxidoreductase (EC 1.1.1.35), encoded by NC_010628_1_4313348_4312551.
- H+ + NADH + 3-Oxoadipyl-CoA => NAD + (3S)-3-Hydroxyadipyl-CoA in the cytosol. (S)-3-hydroxyacyl-CoA:NAD+ oxidoreductase (EC 1.1.1.35), encoded by NC_010628_1_4313348_4312551.
- NAD + 3-Hydroxy-5-methylhex-4-enoyl-CoA <=> H+ + NADH + 5-Methyl-3-oxo-4-hexenoyl-CoA in the cytosol. 3-hydroxy-5-methylhex-4-enoyl-CoA:NAD+ oxidoreductase (EC 1.1.1.35), encoded by NC_010628_1_4313348_4312551.
- NAD + (S)-3-Hydroxyoctadecanoyl-CoA => H+ + NADH + 3-Oxostearoyl-CoA in the cytosol. 3-hydroxyacyl-CoA dehydrogenase (3-oxooctadecanoyl-CoA) (EC 1.1.1.35), encoded by NC_010628_1_4313348_4312551.
- CoA + 3-Oxostearoyl-CoA => H+ + Acetyl-CoA + Palmitoyl-CoA in the cytosol. 3-ketoacyl-CoA thiolase (EC 2.3.1.16), no gene assigned.
- NAD + (2R)-3-hydroxy-2-methylpropanoate <=> H+ + NADH + (2S)-2-methyl-3-oxopropanoate in the cytosol. 3-Hydroxy-2-methylpropanoate:NAD+ oxidoreductase (EC 1.1.1.35), encoded by NC_010628_1_4313348_4312551.

Genes: NC_010628_1_8072991_8071549, NC_010628_1_4313348_4312551